De Novo Triacylglycerol Biosynthesis TG(i-22:0/18:0/18:0) (SMP0111579, PW112622)

Organism: Bos taurus
Category: Metabolic

Description
A triglyceride (TG, triacylglycerol, TAG, or triacylglyceride) is an ester derived from glycerol and three fatty acids. Triglycerides are the main constituents of body fat in humans and other animals, as well as vegetable fat. They are also present in the blood to enable the bidirectional transference of adipose fat and blood glucose from the liver, and are a major component of human skin oils (Wikipedia). De novo biosynthesis of triglycerides is also known as the phosphatidic acid pathway, and it is mainly associated with the liver and adipose tissue. All membrane-localized enzymes are coloured dark green in the image. First, dihydroxyacetone phosphate (or glycerone phosphate) from glycolysis is used by the cytosolic enzyme glycerol-3-phosphate dehydrogenase [NAD(+)] to synthesize sn-glycerol 3-phosphate. Second, the mitochondrial outer membrane enzyme glycerol-3-phosphate acyltransferase esterifies an acyl-group to the sn-1 position of sn-glycerol 3-phosphate to form 1-acyl-sn-glycerol 3-phosphate (lysophosphatidic acid or LPA). The next three steps are localized to the endoplasmic reticulum membrane. The enzyme 1-acyl-sn-glycerol-3-phosphate acyltransferase converts LPA into phosphatidic acid (1,2-diacyl-sn-glycerol 3-phosphate) by esterifying an acyl-group to the sn-2 position of the glycerol backbone. Next, magnesium-dependent phosphatidate phosphatase catalyzes the conversion of phosphatidic acid into diacylglycerol. Last, the enzyme diacylglycerol O-acyltransferase synthesizes triacylglycerol from diacylglycerol and a fatty acyl-CoA.

Proteins
Glycerol-3-phosphate dehydrogenase [NAD(+)], cytoplasmic (GPD1, Q5EA88); Dihydroxyacetone phosphate acyltransferase (GNPAT, A4IF87); Lipin 1 (LPIN1, E1BPE8); Diacylglycerol O-acyltransferase 1 (DGAT1, Q8MK44); 1-acyl-sn-glycerol-3-phosphate acyltransferase alpha (AGPAT1, Q95JH2)

Metabolites
Coenzyme A; DG(i-22:0/18:0/0:0); Dihydroxyacetone phosphate; Glycerol 3-phosphate; Hydrogen Ion; Isodocosanoyl-CoA; LPA(i-22:0/0:0); NAD; NADH; PA(i-22:0/18:0); Phosphate; Stearoyl-CoA; TG(i-22:0/18:0/18:0); Water

Reactions and transport
1. NADH + Dihydroxyacetone phosphate + Hydrogen Ion => NAD + Glycerol 3-phosphate; catalyst: Glycerol-3-phosphate dehydrogenase [NAD(+)], cytoplasmic (GPD1)
2. Isodocosanoyl-CoA + Glycerol 3-phosphate => Coenzyme A + LPA(i-22:0/0:0); catalyst: Dihydroxyacetone phosphate acyltransferase (GNPAT)
3. Transport: LPA(i-22:0/0:0) [Mitochondrial Outer Membrane] => LPA(i-22:0/0:0) [Endoplasmic Reticulum Membrane]
4. Stearoyl-CoA + LPA(i-22:0/0:0) => Coenzyme A + PA(i-22:0/18:0); catalyst: 1-acyl-sn-glycerol-3-phosphate acyltransferase alpha (AGPAT1)
5. Water + PA(i-22:0/18:0) => DG(i-22:0/18:0/0:0) + Phosphate; catalyst: Lipin 1 (LPIN1)
6. Stearoyl-CoA + DG(i-22:0/18:0/0:0) => Coenzyme A + TG(i-22:0/18:0/18:0); catalyst: Diacylglycerol O-acyltransferase 1 (DGAT1)

Linked pathways
Glycolysis via Dihydroxyacetone phosphate